Aliivibrio_sp_A13_bc59_testmultiplegenomes (TheMEMOLab/SalmonMicrobialGenomeAtlas_SMGA): Purine catabolism
Organism: an organism or community that the file does not name
10 reactions and 12 genes.

1. Adenosine Deaminase, EC 3.5.4.4
   Adenosine + H2O + H+ -> Inosine + Ammonium  (cytosol)
   Genes: Aliivibrio_sp._A13_bc59__testmultiplegenomes.RAST.CDS.2408

2. Purine-Nucleoside Phosphorylase (Inosine), EC 2.4.2.1, 2.4.2.15
   Inosine + phosphate <-> Hypoxanthine + alpha-D-Ribose 1-phosphate  (cytosol)
   Genes: Aliivibrio_sp._A13_bc59__testmultiplegenomes.RAST.CDS.65 or Aliivibrio_sp._A13_bc59__testmultiplegenomes.RAST.CDS.2788

3. Purine-Nucleoside Phosphorylase (Deoxyinosine), EC 2.4.2.1, 2.4.2.4
   Deoxyinosine + phosphate <-> 2-Deoxy-D-ribose 1-phosphate + Hypoxanthine  (cytosol)
   Genes: Aliivibrio_sp._A13_bc59__testmultiplegenomes.RAST.CDS.2788 or Aliivibrio_sp._A13_bc59__testmultiplegenomes.RAST.CDS.65

4. Purine-Nucleoside Phosphorylase (Deoxyadenosine), EC 2.4.2.1
   2-deoxyadenosine + phosphate <-> 2-Deoxy-D-ribose 1-phosphate + Adenine  (cytosol)
   Genes: Aliivibrio_sp._A13_bc59__testmultiplegenomes.RAST.CDS.65 or Aliivibrio_sp._A13_bc59__testmultiplegenomes.RAST.CDS.2788

5. Purine-Nucleoside Phosphorylase (Deoxyguanosine), EC 2.4.2.1, 2.4.2.4
   Deoxyguanosine + phosphate <-> 2-Deoxy-D-ribose 1-phosphate + Guanine  (cytosol)
   Genes: Aliivibrio_sp._A13_bc59__testmultiplegenomes.RAST.CDS.65 or Aliivibrio_sp._A13_bc59__testmultiplegenomes.RAST.CDS.2788

6. Purine-Nucleoside Phosphorylase (Guanosine), EC 2.4.2.1, 2.4.2.15
   Guanosine + phosphate <-> Guanine + alpha-D-Ribose 1-phosphate  (cytosol)
   Genes: Aliivibrio_sp._A13_bc59__testmultiplegenomes.RAST.CDS.2788 or Aliivibrio_sp._A13_bc59__testmultiplegenomes.RAST.CDS.65

7. Ap5A hydrolase, EC 3.6.1.61
   P1,P5-Bis(5-adenosyl) pentaphosphate + H2O -> ADP + ATP + 2 H+  (cytosol)
   Genes: Aliivibrio_sp._A13_bc59__testmultiplegenomes.RAST.CDS.2591

8. 5-Nucleotidase (IMP), EC 3.1.3.5, 3.1.3.99
   H2O + IMP -> Inosine + phosphate  (cytosol)
   Genes: Aliivibrio_sp._A13_bc59__testmultiplegenomes.RAST.CDS.1790 or (Aliivibrio_sp._A13_bc59__testmultiplegenomes.RAST.CDS.2795 or Aliivibrio_sp._A13_bc59__testmultiplegenomes.RAST.CDS.353 or Aliivibrio_sp._A13_bc59__testmultiplegenomes.RAST.CDS.1174 or Aliivibrio_sp._A13_bc59__testmultiplegenomes.RAST.CDS.1082) or (Aliivibrio_sp._A13_bc59__testmultiplegenomes.RAST.CDS.1790 or Aliivibrio_sp._A13_bc59__testmultiplegenomes.RAST.CDS.2373)

9. xanthine phosphoribosyltransferase, EC 2.4.2.22, 2.4.2.8
   5-Phospho-alpha-D-ribose 1-diphosphate + Xanthine -> Diphosphate + Xanthosine 5-phosphate  (cytosol)
   Genes: Aliivibrio_sp._A13_bc59__testmultiplegenomes.RAST.CDS.314

10. Guanosine 5-Triphosphate Pyrophosphohydrolase
   GTP + H2O -> GMP + H+ + Diphosphate  (cytosol)
   Genes: Aliivibrio_sp._A13_bc59__testmultiplegenomes.RAST.CDS.1797

Genes: Aliivibrio_sp._A13_bc59__testmultiplegenomes.RAST.CDS.2408, Aliivibrio_sp._A13_bc59__testmultiplegenomes.RAST.CDS.2591, Aliivibrio_sp._A13_bc59__testmultiplegenomes.RAST.CDS.1790, Aliivibrio_sp._A13_bc59__testmultiplegenomes.RAST.CDS.2795, Aliivibrio_sp._A13_bc59__testmultiplegenomes.RAST.CDS.353, Aliivibrio_sp._A13_bc59__testmultiplegenomes.RAST.CDS.1174, Aliivibrio_sp._A13_bc59__testmultiplegenomes.RAST.CDS.1082, Aliivibrio_sp._A13_bc59__testmultiplegenomes.RAST.CDS.2373, Aliivibrio_sp._A13_bc59__testmultiplegenomes.RAST.CDS.65, Aliivibrio_sp._A13_bc59__testmultiplegenomes.RAST.CDS.2788, Aliivibrio_sp._A13_bc59__testmultiplegenomes.RAST.CDS.314, Aliivibrio_sp._A13_bc59__testmultiplegenomes.RAST.CDS.1797